2676752.3 (emmamglass/bacterialvaginosis_interactions): Glycolysis / Gluconeogenesis
Organism: Bifidobacteriaceae bacterium NR044
17 reactions and 22 genes.
The model file names no subsystems; reactions are grouped by the subsystem or pathway that their identifiers have in BiGG, VMH, KEGG or MetaCyc, so a group may be only a fragment of its pathway.
The model names genes by KEGG entries, such as dsd:GD606_04755. These are probably homologs, not this organism's own genes.

- 3-Phosphoglycerate + ATP ⇌ 1,3-Bisphospho-D-glycerate + ADP in the cytosol. 3-PGK (EC 2.7.2.3), encoded by dsd:GD606_04755 or gvg:HMPREF0421_20767.
- Glyceraldehyde3-phosphate + NAD + Phosphate ⇌ NADH + H+ + 1,3-Bisphospho-D-glycerate in the cytosol. 3-phosphoglyceraldehyde dehydrogenase (EC 1.2.1.12, 1.2.1.59), encoded by gva:HMPREF0424_0471.
- 3-Phosphoglycerate ⇌ 2-Phospho-D-glycerate in the cytosol. 2-Phospho-D-glycerate 2,3-phosphomutase (EC 5.4.2.1, 5.4.2.11, 5.4.2.12), encoded by gvg:HMPREF0421_20538 or btp:D805_1366 or dei:C4375_07845 or bths:CNY62_11350 or mib:UY43_C0001G0586 or bcho:BcFMB_06125.
- 2-Phospho-D-glycerate ⇌ Phosphoenolpyruvate + H2O in the cytosol. 14-3-2-protein (EC 4.2.1.11), encoded by gva:HMPREF0424_0662.
- ADP + Phosphoenolpyruvate + H+ ⇌ ATP + Pyruvate in the cytosol. ATP:pyruvate 2-O-phosphotransferase (EC 2.7.1.40), encoded by gva:HMPREF0424_0607.
- L-Lactate + NAD ⇌ Pyruvate + NADH + H+ in the cytosol. (S)-Lactate:NAD+ oxidoreductase (EC 1.1.1.27), encoded by gva:HMPREF0424_0663.
- Pyruvate + TPP + H+ → CO2 + 2-Hydroxyethyl-ThPP in the cytosol. pyruvate dehydrogenase E1 component alpha subunit (EC 1.2.4.1, 2.2.1.6, 4.1.1.1), encoded by gva:HMPREF0424_1043.
- Glucose-1-phosphate ⇌ D-glucose-6-phosphate in the cytosol. Phosphoglucomutase (EC 5.4.2.2, 5.4.2.5), encoded by gva:HMPREF0424_0298 or salx:SALLE_v1c03860.
- D-glucose-6-phosphate ⇌ beta-D-Glucose 6-phosphate in the cytosol. Glucose-6-Phosphate Isomerase (EC 5.1.3.15, 5.3.1.9), encoded by gva:HMPREF0424_0343.
- ATP + beta-D-Glucose ⇌ beta-D-Glucose 6-phosphate + ADP + H+ in the cytosol. Glucokinase (EC 2.7.1.1, 2.7.1.2), encoded by gvh:HMPREF9231_0053.
- beta-D-Glucose 6-phosphate ⇌ D-fructose-6-phosphate in the cytosol. Glucose-6-Phosphate Isomerase (EC 5.3.1.9), encoded by gva:HMPREF0424_0343.
- 1,6-di-O-phosphonato-beta-D-fructofuranose ⇌ Glycerone-phosphate + Glyceraldehyde3-phosphate in the cytosol. 1,6-Diphosphofructose aldolase (EC 4.1.2.13), encoded by gva:HMPREF0424_0114.
- Glyceraldehyde3-phosphate ⇌ Glycerone-phosphate in the cytosol. Triosephosphate Isomerase (EC 5.3.1.1), encoded by gva:HMPREF0424_0907 or ton:TON_1640.
- H2O + Glucose-1-phosphate → Phosphate + ALPHA-D-GLUCOSE in the cytosol. Alpha-D-Glucose-1-Phosphate Phosphohydrolase (EC 3.1.3.10), encoded by gvh:HMPREF9231_1023.
- ATP + ALPHA-D-GLUCOSE ⇌ 6-O-phosphonato-alpha-D-glucopyranose + ADP + H+ in the cytosol. ATP:alpha-D-glucose 6-phosphotransferase (EC 2.7.1.1, 2.7.1.2), encoded by gvh:HMPREF9231_0053.
- 6-O-phosphonato-alpha-D-glucopyranose ⇌ 6-O-phosphonato-beta-D-fructofuranose in the cytosol. RXN-6182 (EC 5.3.1.9), encoded by gva:HMPREF0424_0343.
- Ethanol + NAD ⇌ NADH + H+ + Acetaldehyde in the cytosol. ALCOHOL-DEHYDROG-RXN (EC 1.1.1.1, 1.1.1.71), encoded by gva:HMPREF0424_0254.